One subsystem of KBase model GCF_001267175.1, a genome-scale metabolic model of Thiopseudomonas alkaliphila: 8 reactions and 13 genes.
The model file names no subsystems; reactions are grouped by the subsystem or pathway that their identifiers have in BiGG, VMH, KEGG or MetaCyc, so a group may be only a fragment of its pathway.

1. hydrogenase (ubiquinone-8: 2 protons), EC 1.18.99.1
   2 H+ [cytosol] + H2 [cytosol] + Ubiquinone-8 [cytosol] -> 2 H+ [extracellular space] + Ubiquinol-8 [cytosol]
   Genes: AKN87_RS05420 and AKN87_RS09465

2. succinate dehyrdogenase
   FADH2 + Ubiquinone-8 -> FAD + H+ + Ubiquinol-8  (cytosol)
   Genes: (sdhA [AKN87_RS04730] and AKN87_RS04725) or sdhC [AKN87_RS04740] or sdhD [AKN87_RS04735]

3. quinone reductase, EC 1.6.5.2, 1.6.5.3
   NADH + H+ + 2-Demethylmenaquinone 8 -> NAD + 2-Demethylmenaquinol 8  (cytosol)
   Genes: AKN87_RS01305

4. Glucose dehydrogenase (ubiquinone-8 as acceptor)
   H2O [cytosol] + D-Glucose [cytosol] + Ubiquinone-8 [extracellular space] -> H+ [cytosol] + GLCN [cytosol] + Ubiquinol-8 [extracellular space]
   Genes: AKN87_RS02440

5. NAD(P) transhydrogenase, EC 1.6.1.1
   NADH [cytosol] + NADP [cytosol] + 2 H+ [extracellular space] <-> NAD [cytosol] + NADPH [cytosol] + 2 H+ [cytosol]
   Genes: sthA [AKN87_RS00625]

6. NADH dehydrogenase (menaquinone-8 & 0 protons), EC 1.6.5.3
   NADH + H+ + Menaquinone 8 -> NAD + Menaquinol 8  (cytosol)
   Genes: AKN87_RS01305

7. cytochrome oxidase bd (menaquinol-8: 2 protons)
   0.5 O2 [cytosol] + 2 H+ [cytosol] + Menaquinol 8 [cytosol] -> H2O [cytosol] + 2 H+ [extracellular space] + Menaquinone 8 [cytosol]
   Genes: AKN87_RS05695 or AKN87_RS05420 or petA [AKN87_RS05700] or cydB [AKN87_RS05425] or sdhC [AKN87_RS04740]

8. glycerol-3-phosphate dehydrogenase (menaquinone-8), EC 1.1.99.5
   Glycerol-3-phosphate + Menaquinone 8 -> Glycerone-phosphate + Menaquinol 8  (cytosol)
   Genes: AKN87_RS05035

Subsystem: Oxidative Phosphorylation